# Metabolic pathways - Phaeodactylum tricornutum (part 4 of 8)
KEGG pathway pti01100
Organism: Phaeodactylum tricornutum (Eukaryotes > Protists > Stramenopiles > Diatoms)
Projected from a reference pathway through KEGG orthologs, so not all of it need apply to this organism.

## Citrate cycle (TCA cycle, Krebs cycle) (module M00009, partly present)
8. Succinate <=> Fumarate. Quinone + Succinate <=> Hydroquinone + Fumarate (R02164, EC 1.3.5.1). Catalysed by succinate dehydrogenase (ubiquinone) flavoprotein subunit: SDH1 (PHATR_41812); succinate dehydrogenase (ubiquinone) iron-sulfur subunit: SDH2 (PHATRDRAFT_52539); succinate dehydrogenase (ubiquinone) cytochrome b560 subunit: PHATR_18516.
9. Fumarate <=> (S)-Malate. (S)-Malate <=> Fumarate + H2O (R01082, EC 4.2.1.2). Catalysed by fumarate hydratase, class I: FUM1 (PHATRDRAFT_19708); fumarate hydratase, class II: Fum (PHATRDRAFT_36139).
10. (S)-Malate <=> Oxaloacetate. Reaction R00342 (MDH), as in step 2 of module M00168.

## Lysine biosynthesis, DAP aminotransferase pathway, aspartate => lysine (module M00527, partly present)
1. L-Aspartate <=> 4-Phospho-L-aspartate. Reaction R00480 (PHATRDRAFT_47956, PHATRDRAFT_22113), as in step 1 of module M00017.
2. 4-Phospho-L-aspartate <=> L-Aspartate 4-semialdehyde. Reaction R02291. No gene is listed for this step.
3. L-Aspartate 4-semialdehyde <=> (2S,4S)-4-Hydroxy-2,3,4,5-tetrahydrodipicolinate. Reaction R10147. No gene is listed for this step.
4. (2S,4S)-4-Hydroxy-2,3,4,5-tetrahydrodipicolinate <=> 2,3,4,5-Tetrahydrodipicolinate. 2,3,4,5-Tetrahydrodipicolinate + NAD+ + H2O <=> (2S,4S)-4-Hydroxy-2,3,4,5-tetrahydrodipicolinate + NADH + H+ (R04198, EC 1.17.1.8). Catalysed by 4-hydroxy-tetrahydrodipicolinate reductase: PHATRDRAFT_4025. Alternatively: 2,3,4,5-Tetrahydrodipicolinate + NADP+ + H2O <=> (2S,4S)-4-Hydroxy-2,3,4,5-tetrahydrodipicolinate + NADPH + H+ (R04199, EC 1.17.1.8). Catalysed by 4-hydroxy-tetrahydrodipicolinate reductase: PHATRDRAFT_4025.
5. 2,3,4,5-Tetrahydrodipicolinate <=> LL-2,6-Diaminoheptanedioate. LL-2,6-Diaminoheptanedioate + 2-Oxoglutarate <=> 2,3,4,5-Tetrahydrodipicolinate + L-Glutamate + H2O (R07613, EC 2.6.1.83). Catalysed by LL-diaminopimelate aminotransferase: PHATRDRAFT_22909.
6. LL-2,6-Diaminoheptanedioate <=> meso-2,6-Diaminoheptanedioate (R02735, EC 5.1.1.7). Catalysed by diaminopimelate epimerase: PHATRDRAFT_34582.
7. meso-2,6-Diaminoheptanedioate <=> L-Lysine. meso-2,6-Diaminoheptanedioate <=> L-Lysine + CO2 (R00451, EC 4.1.1.20). Catalysed by diaminopimelate decarboxylase: PHATRDRAFT_21592.

## Malonate semialdehyde pathway, propanoyl-CoA => acetyl-CoA (module M00013, partly present)
1. Propanoyl-CoA <=> Propenoyl-CoA. Electron-transferring flavoprotein + Propanoyl-CoA <=> Reduced electron-transferring flavoprotein + Propenoyl-CoA (R04432, EC 1.3.8.1). Catalysed by butyryl-CoA dehydrogenase: ACD1. Alternatively: Propanoyl-CoA + Oxygen <=> Propenoyl-CoA + Hydrogen peroxide (R12356, EC 1.3.3.6). Catalysed by acyl-CoA oxidase: AOX1.
2. Propenoyl-CoA <=> 3-Hydroxypropionyl-CoA. 3-Hydroxypropionyl-CoA <=> Propenoyl-CoA + H2O (R03045, EC 4.2.1.17). Catalysed by enoyl-CoA hydratase: PHATRDRAFT_55192; enoyl-CoA hydratase / long-chain 3-hydroxyacyl-CoA dehydrogenase: PHATRDRAFT_35240.
3. 3-Hydroxypropionyl-CoA <=> 3-Hydroxypropanoate. 3-Hydroxypropanoate + CoA <=> 3-Hydroxypropionyl-CoA + H2O (R03158, EC 3.1.2.4). Catalysed by 3-hydroxyisobutyryl-CoA hydrolase: PHATRDRAFT_54528.
4. 3-Hydroxypropanoate <=> 3-Oxopropanoate. Reaction R01608. No gene is listed for this step.
5. 3-Oxopropanoate <=> Acetyl-CoA. 3-Oxopropanoate + CoA + NAD+ <=> Acetyl-CoA + CO2 + NADH + H+ (R00705, EC 1.2.1.18, 1.2.1.27). Catalysed by malonate-semialdehyde dehydrogenase (acetylating) / methylmalonate-semialdehyde dehydrogenase: PHATRDRAFT_23467. Alternatively: 3-Oxopropanoate + CoA + NADP+ <=> Acetyl-CoA + CO2 + NADPH + H+ (R00706, EC 1.2.1.18). Catalysed by malonate-semialdehyde dehydrogenase (acetylating) / methylmalonate-semialdehyde dehydrogenase: PHATRDRAFT_23467.

## C5 isoprenoid biosynthesis, mevalonate pathway (module M00095, partly present)
1. Acetyl-CoA <=> Acetoacetyl-CoA. Reaction R00238 (PHATRDRAFT_23913, PHATRDRAFT_45947, KCT3, KCT1), as in step 28 of module M00087.
2. Acetoacetyl-CoA + Acetyl-CoA <=> (S)-3-Hydroxy-3-methylglutaryl-CoA. (S)-3-Hydroxy-3-methylglutaryl-CoA + CoA <=> Acetyl-CoA + H2O + Acetoacetyl-CoA (R01978, EC 2.3.3.10). Catalysed by hydroxymethylglutaryl-CoA synthase: PHATRDRAFT_16649.
3. (S)-3-Hydroxy-3-methylglutaryl-CoA <=> (R)-Mevalonate. (R)-Mevalonate + CoA + 2 NADP+ <=> (S)-3-Hydroxy-3-methylglutaryl-CoA + 2 NADPH + 2 H+ (R02082, EC 1.1.1.34). Catalysed by hydroxymethylglutaryl-CoA reductase (NADPH): PHATRDRAFT_16870.
4. (R)-Mevalonate <=> (R)-5-Phosphomevalonate. ATP + (R)-Mevalonate <=> ADP + (R)-5-Phosphomevalonate (R02245, EC 2.7.1.36). Catalysed by mevalonate kinase: MK (PHATRDRAFT_53929).
5. (R)-5-Phosphomevalonate <=> (R)-5-Diphosphomevalonate. Reaction R03245. No gene is listed for this step.
6. (R)-5-Diphosphomevalonate <=> Isopentenyl diphosphate. ATP + (R)-5-Diphosphomevalonate <=> ADP + Orthophosphate + Isopentenyl diphosphate + CO2 (R01121, EC 4.1.1.33). Catalysed by diphosphomevalonate decarboxylase: MPDC (PHATRDRAFT_bd1325).
7. Isopentenyl diphosphate <=> Dimethylallyl diphosphate. Reaction R01123 (PHATRDRAFT_12533, PHATRDRAFT_12972), as in step 8 of module M00096.

## Lycopene biosynthesis, geranylgeranyl-PP => lycopene (module M00097, partly present)
1. Geranylgeranyl diphosphate <=> Prephytoene diphosphate. 2 Geranylgeranyl diphosphate <=> Diphosphate + Prephytoene diphosphate (R02065, EC 2.5.1.32). Catalysed by 15-cis-phytoene synthase: PSY (PHATRDRAFT_56481).
2. Prephytoene diphosphate <=> 15-cis-Phytoene. Prephytoene diphosphate <=> Diphosphate + 15-cis-Phytoene (R04218, EC 2.5.1.32). Catalysed by 15-cis-phytoene synthase: PSY.
3. 15-cis-Phytoene <=> 15,9'-dicis-Phytofluene. Reaction R09653. No gene is listed for this step.
4. 15,9'-dicis-Phytofluene <=> 9,15,9'-tricis-zeta-Carotene. Reaction R09654. No gene is listed for this step.
5. 9,15,9'-tricis-zeta-Carotene <=> 9,9'-dicis-zeta-Carotene. Reaction R09655. No gene is listed for this step.
6. 9,9'-dicis-zeta-Carotene <=> 7,9,9'-tricis-Neurosporene. 9,9'-dicis-zeta-Carotene + Quinone <=> 7,9,9'-tricis-Neurosporene + Hydroquinone (R09656, EC 1.3.5.6). Catalysed by zeta-carotene desaturase: ZDS (PHATRDRAFT_53974).
7. 7,9,9'-tricis-Neurosporene <=> 7,9,7',9'-tetracis-Lycopene. 7,9,9'-tricis-Neurosporene + Quinone <=> 7,9,7',9'-tetracis-Lycopene + Hydroquinone (R09658, EC 1.3.5.6). Catalysed by zeta-carotene desaturase: ZDS.
8. 7,9,7',9'-tetracis-Lycopene <=> Lycopene. Reaction R07512. No gene is listed for this step.
9. From the product of step 2: 15-cis-Phytoene <=> all-trans-Phytofluene. Reaction R09692. No gene is listed for this step.
10. all-trans-Phytofluene <=> all-trans-zeta-Carotene. Reaction R04787. No gene is listed for this step.
11. all-trans-zeta-Carotene <=> all-trans-Neurosporene. all-trans-zeta-Carotene + Reduced acceptor + Oxygen <=> all-trans-Neurosporene + 2 H2O + Acceptor (R04798, EC 1.3.5.6). Catalysed by zeta-carotene desaturase: ZDS.
12. all-trans-Neurosporene <=> Lycopene. all-trans-Neurosporene + Reduced acceptor + Oxygen <=> Lycopene + Acceptor + 2 H2O (R04800, EC 1.3.5.6). Catalysed by zeta-carotene desaturase: ZDS.

## Tetrahydrobiopterin biosynthesis, GTP => BH4 (module M00842, partly present)
1. GTP <=> Formamidopyrimidine nucleoside triphosphate. Reaction R00428 (PHATRDRAFT_21868), as in step 1 of module M00126.
2. Formamidopyrimidine nucleoside triphosphate <=> 2,5-Diaminopyrimidine nucleoside triphosphate. Reaction R05046 (PHATRDRAFT_21868), as in step 2 of module M00126.
3. 2,5-Diaminopyrimidine nucleoside triphosphate <=> 2,5-Diamino-6-(5'-triphosphoryl-3',4'-trihydroxy-2'-oxopentyl)-amino-4-oxopyrimidine. Reaction R05048 (PHATRDRAFT_21868), as in step 3 of module M00126.
4. 2,5-Diamino-6-(5'-triphosphoryl-3',4'-trihydroxy-2'-oxopentyl)-amino-4-oxopyrimidine <=> 7,8-Dihydroneopterin 3'-triphosphate. Reaction R04639 (PHATRDRAFT_21868), as in step 4 of module M00126.
5. 7,8-Dihydroneopterin 3'-triphosphate <=> 6-Pyruvoyltetrahydropterin. 7,8-Dihydroneopterin 3'-triphosphate <=> 6-Pyruvoyltetrahydropterin + Triphosphate (R04286, EC 4.2.3.12). Catalysed by dihydroneopterin triphosphate aldolase (PTPS-III) / 6-pyruvoyltetrahydropterin synthase: PHATRDRAFT_50741.
6. 6-Pyruvoyltetrahydropterin <=> Tetrahydrobiopterin. Tetrahydrobiopterin + 2 NADP+ <=> 6-Pyruvoyltetrahydropterin + 2 NADPH + 2 H+ (R08208, EC 1.1.1.153). Catalysed by sepiapterin reductase: PHATRDRAFT_45294.

## Shikimate pathway, phosphoenolpyruvate + erythrose-4P => chorismate (module M00022, partly present)
1. Phosphoenolpyruvate + D-Erythrose 4-phosphate <=> 2-Dehydro-3-deoxy-D-arabino-heptonate 7-phosphate. Phosphoenolpyruvate + D-Erythrose 4-phosphate + H2O <=> 2-Dehydro-3-deoxy-D-arabino-heptonate 7-phosphate + Orthophosphate (R01826, EC 2.5.1.54). Catalysed by 3-deoxy-7-phosphoheptulonate synthase: AroA (PHATRDRAFT_24353).
2. 2-Dehydro-3-deoxy-D-arabino-heptonate 7-phosphate <=> 3-Dehydroquinate. 2-Dehydro-3-deoxy-D-arabino-heptonate 7-phosphate <=> 3-Dehydroquinate + Orthophosphate (R03083, EC 4.2.3.4). Catalysed by 3-dehydroquinate synthase: AroB (PHATRDRAFT_20809).
3. 3-Dehydroquinate <=> 3-Dehydroshikimate. Reaction R03084. No gene is listed for this step.
4. 3-Dehydroshikimate <=> Shikimate. Reaction R02413. No gene is listed for this step.
5. Shikimate <=> Shikimate 3-phosphate. ATP + Shikimate <=> ADP + Shikimate 3-phosphate (R02412, EC 2.7.1.71). Catalysed by shikimate kinase: PHATRDRAFT_49363.
6. Shikimate 3-phosphate <=> 5-O-(1-Carboxyvinyl)-3-phosphoshikimate. Phosphoenolpyruvate + Shikimate 3-phosphate <=> Orthophosphate + 5-O-(1-Carboxyvinyl)-3-phosphoshikimate (R03460, EC 2.5.1.19). Catalysed by 3-phosphoshikimate 1-carboxyvinyltransferase: EPSPsy (PHATRDRAFT_18246).
7. 5-O-(1-Carboxyvinyl)-3-phosphoshikimate <=> Chorismate. 5-O-(1-Carboxyvinyl)-3-phosphoshikimate <=> Chorismate + Orthophosphate (R01714, EC 4.2.3.5). Catalysed by chorismate synthase: PHATRDRAFT_43429.

## C4-dicarboxylic acid cycle, NAD - malic enzyme type (module M00171, partly present)
1. Phosphoenolpyruvate <=> Oxaloacetate. Reaction R00345 (PEPCase_2), as in step 1 of module M00168.
2. Oxaloacetate <=> L-Aspartate. L-Aspartate + 2-Oxoglutarate <=> Oxaloacetate + L-Glutamate (R00355, EC 2.6.1.1). Catalysed by aspartate aminotransferase, mitochondrial: AAT_1 (PHATRDRAFT_23059), AAT_2 (PHATRDRAFT_23871).
3. L-Aspartate <=> Oxaloacetate. Reaction R00355 (AAT_1, AAT_2), as in step 2 of module M00171.
4. Oxaloacetate <=> (S)-Malate. Reaction R00342 (MDH), as in step 2 of module M00168.
5. (S)-Malate <=> Pyruvate. Reaction R00214. No gene is listed for this step.
6. Pyruvate <=> L-Alanine. L-Alanine + 2-Oxoglutarate <=> Pyruvate + L-Glutamate (R00258, EC 2.6.1.2). Catalysed by alanine transaminase: PHATRDRAFT_34010, PHATRDRAFT_bd475.
7. L-Alanine <=> Pyruvate. Reaction R00258 (PHATRDRAFT_34010, PHATRDRAFT_bd475), as in step 6 of module M00171.
8. Pyruvate <=> Phosphoenolpyruvate. Reaction R00206 (PPdK), as in step 2 of module M00169.

## Purine degradation, xanthine => urea (module M00546, partly present)
1. Xanthine <=> Urate. Reaction R02103 (PHATRDRAFT_15968), as in step 7 of module M00958. Alternatively: Reaction R02107 (PHATRDRAFT_15968), as in step 7 of module M00958.
2. Urate <=> 5-Hydroxyisourate. Urate + Oxygen + H2O <=> 5-Hydroxyisourate + Hydrogen peroxide (R02106, EC 1.7.3.3). Catalysed by urate oxidase: PHATRDRAFT_29736.
3. 5-Hydroxyisourate <=> 5-Hydroxy-2-oxo-4-ureido-2,5-dihydro-1H-imidazole-5-carboxylate. Reaction R06601. No gene is listed for this step.
4. 5-Hydroxy-2-oxo-4-ureido-2,5-dihydro-1H-imidazole-5-carboxylate <=> (S)-Allantoin. Reaction R06604. No gene is listed for this step.
5. (S)-Allantoin <=> Allantoate. (S)-Allantoin + H2O <=> Allantoate (R02425, EC 3.5.2.5). Catalysed by allantoinase: PHATRDRAFT_35101; allantoinase: PHATRDRAFT_40052.
6. Allantoate <=> Urea. Allantoate + H2O <=> (S)-Ureidoglycolate + Urea (R02422, EC 3.5.3.4). Catalysed by allantoicase: PHATRDRAFT_3787.

## Ornithine biosynthesis, glutamate => ornithine (module M00028, partly present)
1. L-Glutamate <=> N-Acetyl-L-glutamate. Acetyl-CoA + L-Glutamate <=> CoA + N-Acetyl-L-glutamate (R00259, EC 2.3.1.1). Catalysed by glutamate N-acetyltransferase / amino-acid N-acetyltransferase: PHATRDRAFT_12762; amino-acid N-acetyltransferase: PHATRDRAFT_10902.
2. N-Acetyl-L-glutamate <=> N-Acetyl-L-glutamate 5-phosphate. Reaction R02649. No gene is listed for this step.
3. N-Acetyl-L-glutamate 5-phosphate <=> N-Acetyl-L-glutamate 5-semialdehyde. N-Acetyl-L-glutamate 5-semialdehyde + Orthophosphate + NADP+ <=> N-Acetyl-L-glutamate 5-phosphate + NADPH + H+ (R03443, EC 1.2.1.38). Catalysed by N-acetyl-gamma-glutamyl-phosphate reductase: PHATR_36913.
4. N-Acetyl-L-glutamate 5-semialdehyde <=> N-Acetylornithine. Reaction R02283. No gene is listed for this step.
5. N-Acetylornithine <=> L-Ornithine. N-Acetylornithine + H2O <=> Acetate + L-Ornithine (R00669, EC 3.5.1.14). Catalysed by aminoacylase: PHATRDRAFT_15083. Alternatively: N-Acetylornithine + L-Glutamate <=> L-Ornithine + N-Acetyl-L-glutamate (R02282, EC 2.3.1.35). Catalysed by glutamate N-acetyltransferase / amino-acid N-acetyltransferase: PHATRDRAFT_12762.

## Glyoxylate cycle (module M00012, partly present)
1. Acetyl-CoA + Oxaloacetate <=> Citrate. Reaction R00351 (PHATRDRAFT_30145), as in step 1 of module M00009.
2. Citrate <=> cis-Aconitate. Reaction R01325. No gene is listed for this step.
3. cis-Aconitate <=> Isocitrate. Reaction R01900. No gene is listed for this step.
4. Isocitrate <=> Glyoxylate. Isocitrate <=> Succinate + Glyoxylate (R00479, EC 4.1.3.1). Catalysed by isocitrate/methylisocitrate lyase: PHATRDRAFT_51088.
5. Acetyl-CoA + Glyoxylate <=> (S)-Malate. (S)-Malate + CoA <=> Acetyl-CoA + H2O + Glyoxylate (R00472, EC 2.3.3.9). Catalysed by malate synthase: MS (PHATRDRAFT_54478).
6. (S)-Malate <=> Oxaloacetate. Reaction R00342 (MDH), as in step 2 of module M00168.

## Ascorbate biosynthesis, plants, fructose-6P => ascorbate (module M00114, partly present)
1. D-Fructose 6-phosphate <=> D-Mannose 6-phosphate. D-Mannose 6-phosphate <=> D-Fructose 6-phosphate (R00772, EC 5.3.1.8). Catalysed by mannose-6-phosphate isomerase: PMI1 (PHATRDRAFT_44264).
2. D-Mannose 6-phosphate <=> D-Mannose 1-phosphate (R01818, EC 5.4.2.8). Catalysed by phosphomannomutase: PMM1 (PHATRDRAFT_28882).
3. D-Mannose 1-phosphate <=> GDP-mannose. Reaction R00885. No gene is listed for this step.
4. GDP-mannose <=> GDP-L-galactose (R00889, EC 5.1.3.18). Catalysed by GDP-D-mannose 3', 5'-epimerase: PHATRDRAFT_45434.
5. GDP-L-galactose <=> beta-L-Galactose 1-phosphate. Reaction R07678. No gene is listed for this step.
6. beta-L-Galactose 1-phosphate <=> L-Galactose. Reaction R07674. No gene is listed for this step.
7. L-Galactose <=> L-Galactono-1,4-lactone. Reaction R07675. No gene is listed for this step.
8. L-Galactono-1,4-lactone <=> Ascorbate. L-Galactono-1,4-lactone + 2 Ferricytochrome c <=> Ascorbate + 2 Ferrocytochrome c + 2 H+ (R00640, EC 1.3.2.3). Catalysed by L-galactono-1,4-lactone dehydrogenase: PHATRDRAFT_23292.

## Sphingosine biosynthesis (module M00099, partly present)
1. Palmitoyl-CoA <=> 3-Dehydrosphinganine. Palmitoyl-CoA + L-Serine <=> 3-Dehydrosphinganine + CoA + CO2 (R01281, EC 2.3.1.50). Catalysed by serine palmitoyltransferase: PHATR_10378, PHATR_41807.
2. 3-Dehydrosphinganine <=> Sphinganine. Sphinganine + NADP+ <=> 3-Dehydrosphinganine + NADPH + H+ (R02978, EC 1.1.1.102). Catalysed by 3-dehydrosphinganine reductase: PHATRDRAFT_48977.
3. Sphinganine <=> Dihydroceramide. Reaction R06517. No gene is listed for this step.
4. Dihydroceramide <=> N-Acylsphingosine. Dihydroceramide + 2 Ferrocytochrome b5 + Oxygen + 2 H+ <=> N-Acylsphingosine + 2 Ferricytochrome b5 + 2 H2O (R06519, EC 1.14.19.17). Catalysed by sphingolipid 4-desaturase/C4-monooxygenase: PHATRDRAFT_22677.
5. N-Acylsphingosine <=> Sphingosine. N-Acylsphingosine + H2O <=> Fatty acid + Sphingosine (R01494, EC 3.5.1.23). Catalysed by neutral ceramidase: PHATRDRAFT_20082.

## Assimilatory sulfate reduction, sulfate => H2S (module M00176, partly present)
1. Sulfate <=> Adenylyl sulfate. ATP + Sulfate <=> Diphosphate + Adenylyl sulfate (R00529, EC 2.7.7.4). Catalysed by sulfate adenylyltransferase: PHATRDRAFT_42282; 3'-phosphoadenosine 5'-phosphosulfate synthase: PHATRDRAFT_19901.
2. Adenylyl sulfate <=> 3'-Phosphoadenylyl sulfate. ATP + Adenylyl sulfate <=> ADP + 3'-Phosphoadenylyl sulfate (R00509, EC 2.7.1.25). Catalysed by 3'-phosphoadenosine 5'-phosphosulfate synthase: PHATRDRAFT_19901.
3. 3'-Phosphoadenylyl sulfate <=> Sulfite. Thioredoxin + 3'-Phosphoadenylyl sulfate <=> Thioredoxin disulfide + Sulfite + Adenosine 3',5'-bisphosphate (R02021, EC 1.8.4.8). Catalysed by phosphoadenosine phosphosulfate reductase: PHATR_25956.
4. Sulfite <=> Hydrogen sulfide. Hydrogen sulfide + 6 Oxidized ferredoxin + 3 H2O <=> Sulfite + 6 Reduced ferredoxin + 6 H+ (R00859, EC 1.8.7.1). Catalysed by sulfite reductase (ferredoxin): PHATRDRAFT_24374.

## beta-Oxidation, peroxisome, VLCFA (module M00861, partly present)
1. (6Z,9Z,12Z,15Z,18Z,21Z)-Tetracosahexaenoyl-CoA => (2E,6Z,9Z,12Z,15Z,18Z,21Z)-Tetracosaheptaenoyl-CoA. (6Z,9Z,12Z,15Z,18Z,21Z)-Tetracosahexaenoyl-CoA + Oxygen <=> (2E,6Z,9Z,12Z,15Z,18Z,21Z)-Tetracosaheptaenoyl-CoA + Hydrogen peroxide (R07934, EC 1.3.3.6). Catalysed by acyl-CoA oxidase: AOX1.
2. (2E,6Z,9Z,12Z,15Z,18Z,21Z)-Tetracosaheptaenoyl-CoA => (3R,6Z,9Z,12Z,15Z,18Z,21Z)-3-Hydroxytetracosahexaenoyl-CoA. Reaction R07935. No gene is listed for this step.
3. (3R,6Z,9Z,12Z,15Z,18Z,21Z)-3-Hydroxytetracosahexaenoyl-CoA => (6Z,9Z,12Z,15Z,18Z,21Z)-3-Oxotetracosahexaenoyl-CoA. Reaction R07936. No gene is listed for this step.
4. (6Z,9Z,12Z,15Z,18Z,21Z)-3-Oxotetracosahexaenoyl-CoA => (4Z,7Z,10Z,13Z,16Z,19Z)-Docosahexaenoyl-CoA. (4Z,7Z,10Z,13Z,16Z,19Z)-Docosahexaenoyl-CoA + Acetyl-CoA <=> CoA + (6Z,9Z,12Z,15Z,18Z,21Z)-3-Oxotetracosahexaenoyl-CoA (R07937, EC 2.3.1.16). Catalysed by acetyl-CoA acyltransferase 1: KCT1.
5. New starting compound: (6Z,9Z,12Z,15Z,18Z)-Tetracosapentaenoyl-CoA => (2E,6Z,9Z,12Z,15Z,18Z)-Tetracosahexaenoyl-CoA. (6Z,9Z,12Z,15Z,18Z)-Tetracosapentaenoyl-CoA + Oxygen <=> (2E,6Z,9Z,12Z,15Z,18Z)-Tetracosahexaenoyl-CoA + Hydrogen peroxide (R07950, EC 1.3.3.6). Catalysed by acyl-CoA oxidase: AOX1.
6. (2E,6Z,9Z,12Z,15Z,18Z)-Tetracosahexaenoyl-CoA => (3R,6Z,9Z,12Z,15Z,18Z)-3-Hydroxytetracosapentaenoyl-CoA. Reaction R07951. No gene is listed for this step.
7. (3R,6Z,9Z,12Z,15Z,18Z)-3-Hydroxytetracosapentaenoyl-CoA => (6Z,9Z,12Z,15Z,18Z)-3-Oxotetracosapentaenoyl-CoA. Reaction R07952. No gene is listed for this step.
8. (6Z,9Z,12Z,15Z,18Z)-3-Oxotetracosapentaenoyl-CoA => (4Z,7Z,10Z,13Z,16Z)-Docosapentaenoyl-CoA. (4Z,7Z,10Z,13Z,16Z)-Docosapentaenoyl-CoA + Acetyl-CoA <=> CoA + (6Z,9Z,12Z,15Z,18Z)-3-Oxotetracosapentaenoyl-CoA (R07953, EC 2.3.1.16). Catalysed by acetyl-CoA acyltransferase 1: KCT1.

## Guanine ribonucleotide degradation, GMP => Urate (module M00959, partly present)
1. GMP <=> Guanosine. Reaction R01227. No gene is listed for this step.
2. Guanosine <=> Guanine. Guanosine + Orthophosphate <=> Guanine + alpha-D-Ribose 1-phosphate (R02147, EC 2.4.2.1). Catalysed by purine-nucleoside phosphorylase: PHATRDRAFT_15948.
3. Guanine <=> Xanthine. Guanine + H2O <=> Xanthine + Ammonia (R01676, EC 3.5.4.3). Catalysed by guanine deaminase: PHATRDRAFT_1769.
4. Xanthine <=> Urate. Reaction R02103 (PHATRDRAFT_15968), as in step 7 of module M00958. Alternatively: Reaction R02107 (PHATRDRAFT_15968), as in step 7 of module M00958.

## Inositol phosphate metabolism, PI=> PIP2 => Ins(1,4,5)P3 => Ins(1,3,4,5)P4 (module M00130, partly present)
1. 1-Phosphatidyl-D-myo-inositol <=> 1-Phosphatidyl-1D-myo-inositol 4-phosphate. ATP + 1-Phosphatidyl-D-myo-inositol <=> ADP + 1-Phosphatidyl-1D-myo-inositol 4-phosphate (R03361, EC 2.7.1.67). Catalysed by phosphatidylinositol 4-kinase A: PHATRDRAFT_17109, PHATRDRAFT_21501; phosphatidylinositol 4-kinase B: PHATRDRAFT_16364, PHATRDRAFT_7164.
2. 1-Phosphatidyl-1D-myo-inositol 4-phosphate <=> 1-Phosphatidyl-D-myo-inositol 4,5-bisphosphate. ATP + 1-Phosphatidyl-1D-myo-inositol 4-phosphate <=> ADP + 1-Phosphatidyl-D-myo-inositol 4,5-bisphosphate (R03469, EC 2.7.1.68). Catalysed by 1-phosphatidylinositol-4-phosphate 5-kinase: PHATRDRAFT_49524.
3. 1-Phosphatidyl-D-myo-inositol 4,5-bisphosphate <=> D-myo-Inositol 1,4,5-trisphosphate. 1-Phosphatidyl-D-myo-inositol 4,5-bisphosphate + H2O <=> D-myo-Inositol 1,4,5-trisphosphate + 1,2-Diacyl-sn-glycerol (R03435, EC 3.1.4.11). Catalysed by phosphatidylinositol phospholipase C, delta: PLC-delta (PHATRDRAFT_42683), PHATRDRAFT_bd1000, PHATRDRAFT_bd1611.
4. D-myo-Inositol 1,4,5-trisphosphate <=> 1D-myo-Inositol 1,3,4,5-tetrakisphosphate. Reaction R03433. No gene is listed for this step.

## C1-unit interconversion, eukaryotes (module M00141, partly present)
1. Tetrahydrofolate <=> 5,10-Methylenetetrahydrofolate. 5,10-Methylenetetrahydrofolate + Glycine + H2O <=> Tetrahydrofolate + L-Serine (R00945, EC 2.1.2.1). Catalysed by glycine hydroxymethyltransferase: SHMT2 (PHATRDRAFT_54015), PHATRDRAFT_8717, SHMT (PHATR_18665).
2. 5,10-Methylenetetrahydrofolate <=> 5,10-Methenyltetrahydrofolate. 5,10-Methylenetetrahydrofolate + NAD+ <=> 5,10-Methenyltetrahydrofolate + NADH (R01218, EC 1.5.1.15). Catalysed by methylenetetrahydrofolate dehydrogenase (NAD+): PHATRDRAFT_4402.
3. 5,10-Methenyltetrahydrofolate <=> 10-Formyltetrahydrofolate. Reaction R01655. No gene is listed for this step.
4. 10-Formyltetrahydrofolate <=> Tetrahydrofolate. Tetrahydrofolate + Formate + ATP <=> ADP + Orthophosphate + 10-Formyltetrahydrofolate (R00943, EC 6.3.4.3). Catalysed by formate--tetrahydrofolate ligase: FTHFS (PHATRDRAFT_49229).

## Tyrosine degradation, tyrosine => homogentisate (module M00044, partly present)
1. L-Tyrosine <=> 3-(4-Hydroxyphenyl)pyruvate. L-Tyrosine + 2-Oxoglutarate <=> 3-(4-Hydroxyphenyl)pyruvate + L-Glutamate (R00734, EC 2.6.1.1, 2.6.1.5, 2.6.1.9). Catalysed by tyrosine aminotransferase: PHATR_51609; histidinol-phosphate aminotransferase: PHATRDRAFT_38891; aspartate aminotransferase, mitochondrial: AAT_1, AAT_2; bifunctional aspartate aminotransferase and glutamate/aspartate-prephenate aminotransferase: PHATRDRAFT_bd870.
2. 3-(4-Hydroxyphenyl)pyruvate <=> Homogentisate. Reaction R02521. No gene is listed for this step.
3. Homogentisate <=> 4-Maleylacetoacetate. Homogentisate + Oxygen <=> 4-Maleylacetoacetate (R02519, EC 1.13.11.5). Catalysed by homogentisate 1,2-dioxygenase: PHATRDRAFT_49112.
4. 4-Maleylacetoacetate <=> 4-Fumarylacetoacetate. Reaction R03181. No gene is listed for this step.
5. 4-Fumarylacetoacetate <=> Acetoacetate + Fumarate. Acetoacetate + Fumarate <=> 4-Fumarylacetoacetate + H2O (R01364, EC 3.7.1.2). Catalysed by fumarylacetoacetase: PHATRDRAFT_50281.

## NAD biosynthesis, aspartate => quinolinate => NAD (module M00115, partly present)
1. L-Aspartate <=> Iminoaspartate. Reaction R00481 or R07410 or R07407. No gene is listed for this step.
2. Iminoaspartate <=> Quinolinate. Quinolinate + 2 H2O + Orthophosphate <=> Iminoaspartate + Glycerone phosphate (R04292, EC 2.5.1.72). Catalysed by quinolinate synthase: PHATRDRAFT_14735.
3. Quinolinate <=> Nicotinate D-ribonucleotide. Nicotinate D-ribonucleotide + Diphosphate + CO2 <=> Quinolinate + 5-Phospho-alpha-D-ribose 1-diphosphate (R03348, EC 2.4.2.19). Catalysed by nicotinate-nucleotide pyrophosphorylase (carboxylating): PHATRDRAFT_16599.
4. Nicotinate D-ribonucleotide <=> Deamino-NAD+. Reaction R03005. No gene is listed for this step.
5. Deamino-NAD+ <=> NAD+. ATP + Deamino-NAD+ + L-Glutamine + H2O <=> AMP + Diphosphate + NAD+ + L-Glutamate (R00257, EC 6.3.5.1). Catalysed by NAD+ synthase (glutamine-hydrolysing): PHATRDRAFT_45509.

## Pantothenate biosynthesis, valine/L-aspartate => pantothenate (module M00119, partly present)
1. L-Valine <=> 3-Methyl-2-oxobutanoic acid. Reaction R01214 (PHATRDRAFT_28585, PHATRDRAFT_32849, PHATRDRAFT_43697, PHATRDRAFT_50793), as in step 5 of module M00019.
2. 3-Methyl-2-oxobutanoic acid <=> 2-Dehydropantoate. 5,10-Methylenetetrahydrofolate + 3-Methyl-2-oxobutanoic acid + H2O <=> Tetrahydrofolate + 2-Dehydropantoate (R01226, EC 2.1.2.11). Catalysed by 3-methyl-2-oxobutanoate hydroxymethyltransferase: PHATRDRAFT_8765.
3. 2-Dehydropantoate <=> (R)-Pantoate. Reaction R02472. No gene is listed for this step.
4. New starting compound: L-Aspartate <=> beta-Alanine. Reaction R00489. No gene is listed for this step.
5. (R)-Pantoate + beta-Alanine <=> Pantothenate. ATP + (R)-Pantoate + beta-Alanine <=> AMP + Diphosphate + Pantothenate (R02473, EC 6.3.2.1). Catalysed by pantoate--beta-alanine ligase: PHATRDRAFT_22955.

## N-glycan precursor trimming (module M00073, partly present)
1. (Glc)3 (GlcNAc)2 (Man)9 (Asn)1 <=> (Glc)2 (GlcNAc)2 (Man)9 (Asn)1. Reaction R05979. No gene is listed for this step.
2. (Glc)2 (GlcNAc)2 (Man)9 (Asn)1 <=> (Glc)1 (GlcNAc)2 (Man)9 (Asn)1. H2O + G00171 <=> D-Glucose + G00010 (R05980, EC 3.2.1.207). Catalysed by mannosyl-oligosaccharide alpha-1,3-glucosidase: PHATRDRAFT_50836.
3. (Glc)1 (GlcNAc)2 (Man)9 (Asn)1 <=> (GlcNAc)2 (Man)9 (Asn)1. H2O + G00010 <=> D-Glucose + G00011 (R05981, EC 3.2.1.207). Catalysed by mannosyl-oligosaccharide alpha-1,3-glucosidase: PHATRDRAFT_50836.
4. (GlcNAc)2 (Man)9 (Asn)1 <=> (GlcNAc)2 (Man)8 (Asn)1. Reaction R06722. No gene is listed for this step.
5. (GlcNAc)2 (Man)8 (Asn)1 <=> (GlcNAc)2 (Man)5 (Asn)1. G10694 + 3 H2O <=> G00012 + 3 D-Mannose (R12479, EC 3.2.1.113). Catalysed by mannosyl-oligosaccharide alpha-1,2-mannosidase: PHATRDRAFT_bd36.

## Leucine biosynthesis, 2-oxoisovalerate => 2-oxoisocaproate (module M00432, partly present)
1. 3-Methyl-2-oxobutanoic acid + Acetyl-CoA <=> alpha-Isopropylmalate. alpha-Isopropylmalate + CoA <=> Acetyl-CoA + 3-Methyl-2-oxobutanoic acid + H2O (R01213, EC 2.3.3.13). Catalysed by 2-isopropylmalate synthase: PHATRDRAFT_38362, PHATRDRAFT_44618.
2. alpha-Isopropylmalate => (2R,3S)-3-Isopropylmalate. alpha-Isopropylmalate <=> 2-Isopropylmaleate + H2O (R03968, EC 4.2.1.33). Catalysed by 3-isopropylmalate dehydratase: PHATRDRAFT_24772. Then: (2R,3S)-3-Isopropylmalate <=> 2-Isopropylmaleate + H2O (R04001, EC 4.2.1.33). Catalysed by 3-isopropylmalate dehydratase: PHATRDRAFT_24772.
3. (2R,3S)-3-Isopropylmalate <=> 4-Methyl-2-oxopentanoate. Reaction R04426 then R01652. No gene is listed for this step.

## Fatty acid biosynthesis, initiation (module M00082, partly present)
1. Acetyl-CoA <=> Malonyl-CoA. ATP + Acetyl-CoA + HCO3- <=> ADP + Orthophosphate + Malonyl-CoA (R00742, EC 6.4.1.2). Catalysed by acetyl-CoA carboxylase / biotin carboxylase 1: ACC1 (PHATRDRAFT_54926), ACC2 (PHATRDRAFT_55209).
2. Malonyl-CoA <=> Malonyl-[acyl-carrier protein]. Malonyl-CoA + Acyl-carrier protein <=> CoA + Malonyl-[acyl-carrier protein] (R01626, EC 2.3.1.39). Catalysed by [acyl-carrier-protein] S-malonyltransferase: FABD (PHATRDRAFT_37652).
3. From the substrate of step 1: Acetyl-CoA <=> Acetyl-[acyl-carrier protein]. Reaction R01624. No gene is listed for this step.
4. Acetyl-[acyl-carrier protein] + Malonyl-[acyl-carrier protein] <=> Acetoacetyl-[acp]. Reaction R04355 (FABFb, FABFa), as in step 1 of module M00083.

## UDP-GlcNAc biosynthesis, eukaryotes, Fru-6P => UDP-GlcNAc (module M00892, partly present)
1. D-Fructose 6-phosphate <=> D-Glucosamine 6-phosphate. L-Glutamine + D-Fructose 6-phosphate <=> L-Glutamate + D-Glucosamine 6-phosphate (R00768, EC 2.6.1.16). Catalysed by glutamine---fructose-6-phosphate transaminase (isomerizing): GFA1 (PHATRDRAFT_14994).
2. D-Glucosamine 6-phosphate <=> N-Acetyl-D-glucosamine 6-phosphate. Reaction R02058. No gene is listed for this step.
3. N-Acetyl-D-glucosamine 6-phosphate <=> N-Acetyl-alpha-D-glucosamine 1-phosphate (R08193, EC 5.4.2.3). Catalysed by phosphoacetylglucosamine mutase: PHATRDRAFT_51225.
4. N-Acetyl-alpha-D-glucosamine 1-phosphate <=> UDP-N-acetyl-alpha-D-glucosamine. UTP + N-Acetyl-alpha-D-glucosamine 1-phosphate <=> Diphosphate + UDP-N-acetyl-alpha-D-glucosamine (R00416, EC 2.7.7.23). Catalysed by UDP-N-acetylglucosamine/UDP-N-acetylgalactosamine diphosphorylase: PHATRDRAFT_54703.

## Phenylalanine biosynthesis, chorismate => arogenate => phenylalanine (module M00910, partly present)
1. Chorismate <=> Prephenate (R01715, EC 5.4.99.5). Catalysed by chorismate mutase: PHATRDRAFT_43277, PHATRDRAFT_bd417.
2. Prephenate <=> L-Arogenate. Oxaloacetate + L-Arogenate <=> L-Aspartate + Prephenate (R01731, EC 2.6.1.78). Catalysed by bifunctional aspartate aminotransferase and glutamate/aspartate-prephenate aminotransferase: PHATRDRAFT_bd870. Alternatively: L-Arogenate + 2-Oxoglutarate <=> Prephenate + L-Glutamate (R07276, EC 2.6.1.79). Catalysed by bifunctional aspartate aminotransferase and glutamate/aspartate-prephenate aminotransferase: PHATRDRAFT_bd870.
3. L-Arogenate <=> L-Phenylalanine. Reaction R00691. No gene is listed for this step.

## Sulfoquinovosyldiacylglycerol (SQDG) biosynthesis, glucose-1P => SQDG (module M01048, partly present)
1. D-Glucose 1-phosphate <=> UDP-glucose. Reaction R00289 (PHATRDRAFT_23639, PHATRDRAFT_54493), as in step 3 of module M00549.
2. UDP-glucose <=> UDP-6-sulfoquinovose. UDP-glucose + Sulfite <=> UDP-6-sulfoquinovose + H2O (R05775, EC 3.13.1.1). Catalysed by UDP-sulfoquinovose synthase: SQD1 (PHATR_21201).
3. UDP-6-sulfoquinovose + 1,2-Diacyl-sn-glycerol <=> Sulfoquinovosyldiacylglycerol. UDP-6-sulfoquinovose + 1,2-Diacyl-sn-glycerol <=> Sulfoquinovosyldiacylglycerol + UDP (R06867). Catalysed by sulfoquinovosyltransferase: SQD2 (PHATRDRAFT_50356).

## Inositol phosphate metabolism, Ins(1,3,4)P3 => phytate (module M00132, partly present)
1. 1D-myo-Inositol 1,3,4-trisphosphate <=> 1D-myo-Inositol 1,3,4,6-tetrakisphosphate. ATP + 1D-myo-Inositol 1,3,4-trisphosphate <=> ADP + 1D-myo-Inositol 1,3,4,6-tetrakisphosphate (R03429, EC 2.7.1.159). Catalysed by inositol-1,3,4-trisphosphate 5/6-kinase / inositol-tetrakisphosphate 1-kinase: PHATRDRAFT_39499.
2. 1D-myo-Inositol 1,3,4,6-tetrakisphosphate <=> 1D-myo-Inositol 1,3,4,5,6-pentakisphosphate. ATP + 1D-myo-Inositol 1,3,4,6-tetrakisphosphate <=> ADP + 1D-myo-Inositol 1,3,4,5,6-pentakisphosphate (R03478, EC 2.7.1.140). Catalysed by inositol-polyphosphate multikinase: PHATRDRAFT_44782.
3. 1D-myo-Inositol 1,3,4,5,6-pentakisphosphate <=> Phytic acid. Reaction R05202. No gene is listed for this step.
